KBase model GCF_000023885.1: Pentose phosphate pathway
Organism: Slackia heliotrinireducens DSM 20476
5 reactions and 6 genes.
The model file names no subsystems; reactions are grouped by the subsystem or pathway that their identifiers have in BiGG, VMH, KEGG or MetaCyc, so a group may be only a fragment of its pathway.

- Glyceraldehyde3-phosphate + Sedoheptulose7-phosphate <-> D-fructose-6-phosphate + D-Erythrose4-phosphate in the cytosol. sedoheptulose-7-phosphate:D-glyceraldehyde-3-phosphate glyceronetransferase (EC 2.2.1.2), encoded by SHEL_RS11625.
- Glyceraldehyde3-phosphate + Sedoheptulose7-phosphate <-> ribose-5-phosphate + D-Xylulose5-phosphate in the cytosol. Sedoheptulose-7-phosphate:D-glyceraldehyde-3-phosphate glycolaldehyde transferase (EC 2.2.1.1), encoded by SHEL_RS04425 or SHEL_RS04420.
- ribose-5-phosphate <-> D-Ribulose5-phosphate in the cytosol. D-ribose-5-phosphate aldose-ketose-isomerase (EC 5.3.1.6), encoded by SHEL_RS10575.
- D-Ribulose5-phosphate <-> D-Xylulose5-phosphate in the cytosol. D-Ribulose-5-phosphate 3-epimerase (EC 5.1.3.1), encoded by SHEL_RS04865.
- ATP + ribose-5-phosphate <-> AMP + H+ + PRPP in the cytosol. ATP:D-ribose-5-phosphate diphosphotransferase (EC 2.7.6.1), encoded by SHEL_RS10760.

Genes: SHEL_RS10575, SHEL_RS04865, SHEL_RS11625, SHEL_RS10760, SHEL_RS04425, SHEL_RS04420